One subsystem of AGORA2 Escherichia coli KTE180, a genome-scale metabolic model of Escherichia coli KTE180, version 2.01: 31 reactions and 35 genes.

1. Glucosyltransferase IV, reversible, EC 2.4.1.-
   phosphate + Sucrose <-> D-Fructose + D-Glucose 1-phosphate  (cytosol)
   Genes: WP_001351258.1
   MetaNetX MNXR79288

2. 3-deoxy-D-manno-octulosonic-acid 8-phosphate synthease, reversible, EC 2.5.1.55
   D-Arabinose 5-phosphate + H2O + Phosphoenolpyruvate <-> 3-Deoxy-D-manno-octulosonate 8-phosphate + phosphate  (cytosol)
   Genes: WKY_RS17480
   MetaNetX MNXR3176

3. 3-deoxy-manno-octulosonate-8-phosphatase, EC 3.1.3.45
   H2O + 3-Deoxy-D-manno-octulosonate 8-phosphate -> 3-Deoxy-D-manno-2-octulosonate + phosphate  (cytosol)
   Genes: WKY_RS07410
   MetaNetX MNXR3175

4. 3-deoxy-manno-octulosonate cytidylyltransferase, EC 2.7.7.38
   CTP + 3-Deoxy-D-manno-2-octulosonate -> CMP-3-deoxy-D-manno-octulosonate + Diphosphate  (cytosol)
   Genes: (WKY_RS08670 or WP_000011611.1 or WP_000030755.1 or WKY_RS19135) or (WKY_RS23300 or WP_000922441.1 or WKY_RS16705)
   MetaNetX MNXR69298

5. 3-deoxy-D-manno-octulosonic acid transferase, EC 2.4.99.13
   CMP-3-deoxy-D-manno-octulosonate + KDO-lipid IV(A) <-> CMP + H+ + KDO(2)-lipid IV(A)  (cytosol)
   MetaNetX MNXR3620

6. Endotoxin Synthesis (lauroyl transferase), EC 2.3.1.-
   Dodecanoyl-ACP (n-C12:0ACP) + KDO(2)-lipid IV(A) -> acyl carrier protein + KDO(2)-lipid IV(A) with laurate  (cytosol)
   Genes: WKY_RS14455 or WKY_RS18480 or WP_001295958.1 or WKY_RS11555
   MetaNetX MNXR37169

7. Endotoxin Synthesis (myristoyl transferase), EC 2.3.1.-
   KDO(2)-lipid IV(A) with laurate + Myristoyl-ACP (n-C14:0ACP) -> acyl carrier protein + KDO(2)-lipid (A)  (cytosol)
   Genes: WP_001296141.1
   MetaNetX MNXR26675

8. heptosyltransferase I (LPS core synthesis), EC 2.4.1.-
   ADP-L-glycero-D-manno-heptose + KDO(2)-lipid (A) -> ADP + H+ + heptosyl-kdo2-lipidA  (cytosol)
   Genes: WKY_RS05130
   MetaNetX MNXR2941

9. heptosyltransferase II (LPS core synthesis), EC 2.4.1.-
   ADP-L-glycero-D-manno-heptose + heptosyl-kdo2-lipidA -> ADP + H+ + heptosyl-heptosyl-kdo2-lipidA  (cytosol)
   Genes: WKY_RS05135
   MetaNetX MNXR2942

10. LPS heptose kinase I (LPS core synthesis), EC 2.7.1.166
   ATP + heptosyl-heptosyl-kdo2-lipidA -> ADP + H+ + phospho-heptosyl-heptosyl-kdo2-lipidA  (cytosol)
   Genes: WKY_RS05095
   MetaNetX MNXR69227

11. heptosyltransferase III (LPS core synthesis), EC 2.4.1.-
   ADP-L-glycero-D-manno-heptose + phospho-heptosyl-heptosyl-kdo2-lipidA -> ADP + H+ + heptosyl-phospho-heptosyl-heptosyl-kdo2-lipidA  (cytosol)
   Genes: WKY_RS05085
   MetaNetX MNXR83108

12. LPS heptose kinase II (LPS core synthesis), EC 2.7.1.167
   ATP + heptosyl-phospho-heptosyl-heptosyl-kdo2-lipidA -> ADP + H+ + phospho-heptosyl-phospho-heptosyl-heptosyl-kdo2-lipidA  (cytosol)
   Genes: WKY_RS05110
   MetaNetX MNXR69228

13. 3-deoxy-D-manno-octulosonic acid transferase III (LPS core biosynthesis), EC 2.4.99.12
   CMP-3-deoxy-D-manno-octulosonate + phospho-heptosyl-phospho-heptosyl-heptosyl-kdo2-lipidA -> CMP + H+ + kdo-phospho-heptosyl-phospho-heptosyl-heptosyl-kdo2-lipidA  (cytosol)
   MetaNetX MNXR69478

14. rhamnosyltransferase I (LPS core biosynthesis), EC 2.4.1.-
   dTDP-L-rhamnose + kdo-phospho-heptosyl-phospho-heptosyl-heptosyl-kdo2-lipidA -> dTDP + H+ + inner core oligosaccharide lipid A (E coli)  (cytosol)
   MetaNetX MNXR94267

15. glucosyltransferase I (LPS core synthesis), EC 2.4.1.-
   inner core oligosaccharide lipid A (E coli) + UDPglucose -> glucosyl-inner core oligosaccharide lipid A + H+ + UDP  (cytosol)
   Genes: WKY_RS05090
   MetaNetX MNXR94192

16. galactosyltransferase I (LPS core synthesis), EC 2.4.1.-
   glucosyl-inner core oligosaccharide lipid A + UDPglucose -> galactosyl-glucosyl-inner core oligosaccharide lipid A + H+ + UDP  (cytosol)
   MetaNetX MNXR69104

17. glucosyltransferase II (LPS core synthesis), EC 2.4.1.-
   galactosyl-glucosyl-inner core oligosaccharide lipid A + UDPglucose -> glucosyl-galactosyl-glucosyl-inner core oligosaccharide lipid A + H+ + UDP  (cytosol)
   MetaNetX MNXR69158

18. glucosyltransferase III (LPS core synthesis), EC 2.4.1.-
   glucosyl-galactosyl-glucosyl-inner core oligosaccharide lipid A + UDPglucose -> glucosyl-glucosyl-galactosyl-glucosyl-inner core oligosaccharide lipid A + H+ + UDP  (cytosol)
   Genes: WKY_RS05115
   MetaNetX MNXR69159

19. heptosyltransferase IV (LPS core synthesis), EC 2.4.1.56
   ADP-L-glycero-D-manno-heptose + glucosyl-glucosyl-galactosyl-glucosyl-inner core oligosaccharide lipid A -> ADP + core oligosaccharide lipid A + H+  (cytosol)
   MetaNetX MNXR83109

20. 3-deoxy-D-manno-octulosonic acid transferase, EC 2.4.99.12
   CMP-3-deoxy-D-manno-octulosonate + 2,3,23-Tetrakis(beta-hydroxymyristoyl)-D-glucosaminyl-1,6-beta-D-glucosamine 1,4-bisphosphate -> CMP + H+ + KDO-lipid IV(A)  (cytosol)
   MetaNetX MNXR3619

21. sedoheptulose 7-phosphate isomerase (reversible), EC 5.3.1.-
   Sedoheptulose 7-phosphate <-> D-Glycero-D-manno-heptose 7-phosphate  (cytosol)
   MetaNetX MNXR19002

22. D-glycero-D-manno-heptose 7-phosphate kinase, EC 2.7.1.167, 2.7.7.70
   ATP + D-Glycero-D-manno-heptose 7-phosphate -> ADP + D-Glycero-D-manno-heptose 1,7-bisphosphate + H+  (cytosol)
   MetaNetX MNXR58824

23. D-glycero-D-manno-heptose 1,7-bisphosphate phosphatase, EC 3.1.3.82, 3.1.3.83
   D-Glycero-D-manno-heptose 1,7-bisphosphate + H2O -> D-Glycero-D-manno-heptose 1-phosphate + phosphate  (cytosol)
   Genes: WKY_RS23175 or WP_001298457.1
   MetaNetX MNXR2786

24. D-glycero-D-manno-hepose 1-phosphate adenyltransferase, EC 2.7.1.167, 2.7.7.70
   ATP + D-Glycero-D-manno-heptose 1-phosphate + H+ -> ADP-D-glycero-D-manno-heptose + Diphosphate  (cytosol)
   MetaNetX MNXR74523

25. ADP-D-glycero-D-manno-heptose epimerase, EC 5.1.3.20
   ADP-D-glycero-D-manno-heptose -> ADP-L-glycero-D-manno-heptose  (cytosol)
   Genes: WKY_RS05140 or WP_001298082.1
   MetaNetX MNXR74422

26. dTDP-4-dehydrorhamnose reductase, reversible, EC 1.1.1.133
   dTDP-4-dehydro-6-deoxy-L-mannose(2-) + H+ + NADPH <-> dTDP-L-rhamnose + NADP+  (cytosol)
   Genes: WKY_RS13345 or WKY_RS13345
   MetaNetX MNXR69950

27. UDP-3-O-acetylglucosamine deacetylase, EC 3.5.1.108
   H2O + UDP-3-O-(3-hydroxytetradecanoyl)-N-acetylglucosamine -> Acetate + UDP-3-O-(3-hydroxytetradecanoyl)-D-glucosamine  (cytosol)
   Genes: WP_000595482.1 or WKY_RS23695
   MetaNetX MNXR56025

28. UDP-3-O-(3-hydroxymyristoyl)glucosamine acyltransferase, EC 2.3.1.191
   (R)-3-Hydroxytetradecanoyl-[acyl-carrier protein] + UDP-3-O-(3-hydroxytetradecanoyl)-D-glucosamine -> acyl carrier protein + H+ + UDP-2,3-bis(3-hydroxytetradecanoyl)glucosamine  (cytosol)
   Genes: WKY_RS23280
   MetaNetX MNXR38093

29. Lipid A disaccaride synthase, EC 2.4.1.182
   2,3-Bis(3-hydroxytetradecanoyl)-beta-D-glucosaminyl 1-phosphate + UDP-2,3-bis(3-hydroxytetradecanoyl)glucosamine -> H+ + Lipid A Disaccharide + UDP  (cytosol)
   Genes: WKY_RS23265 or WP_000139678.1
   MetaNetX MNXR55674

30. Tetraacyldisaccharide 4kinase, EC 2.7.1.130
   ATP + Lipid A Disaccharide -> ADP + H+ + 2,3,23-Tetrakis(beta-hydroxymyristoyl)-D-glucosaminyl-1,6-beta-D-glucosamine 1,4-bisphosphate  (cytosol)
   Genes: WP_000570549.1 or WKY_RS19150
   MetaNetX MNXR5010

31. UDP-sugar hydrolase, EC 3.6.1.45
   H2O + UDP-2,3-bis(3-hydroxytetradecanoyl)glucosamine -> 2 H+ + 2,3-Bis(3-hydroxytetradecanoyl)-beta-D-glucosaminyl 1-phosphate + UMP  (cytosol)
   Genes: WKY_RS21340
   MetaNetX MNXR5314

Subsystem: Lipopolysaccharide biosynthesis